Valine, leucine and isoleucine degradation in Lactiplantibacillus plantarum ZJ316
Subsystem of 1284663.3 (emmamglass/PATHGENN), a genome-scale metabolic model of Lactiplantibacillus plantarum ZJ316. It holds 13 reactions and 7 genes.
The model file names no subsystems; reactions are grouped by the subsystem or pathway that their identifiers have in BiGG, VMH, KEGG or MetaCyc, so a group may be only a fragment of its pathway.
Identifiers like bxe:Bxe_A0172 are KEGG genes, often of other species, which seem to stand in for this genome's matching genes.

1. (S)-Methylmalonate semialdehyde:NAD+ oxidoreductase, EC 1.2.1.3
   3-Oxo-2-methylpropanoate + H2O + NAD <=> Methylmalonate + NADH + 2 H+  (cytosol)
   Genes: bxe:Bxe_A0172

2. Valine Transaminase, EC 2.6.1.42, 2.6.1.6
   2-Oxoglutarate + L-Valine <=> L-Glutamate + 3-Methyl-2-oxobutanoate  (cytosol)
   Genes: lpj:JDM1_1995

3. Isoleucine Transaminase, EC 2.6.1.42
   L-Isoleucine + 2-Oxoglutarate <=> L-Glutamate + 3MOP  (cytosol)
   Genes: lpj:JDM1_1995

4. BRANCHED-CHAINAMINOTRANSFERLEU-RXN, EC 2.6.1.42, 2.6.1.6, 2.6.1.67
   L-Leucine + 2-Oxoglutarate <=> L-Glutamate + 4MOP  (cytosol)
   Genes: lpj:JDM1_1995

5. 3-methyl-2-oxobutanoate dehydrogenase, 4-Methyl-2-oxopentanoate transforming, EC 1.2.4.4
   4MOP + TPP + H+ <=> 3-Methyl-1-hydroxybutyl-TPP + CO2  (cytosol)
   Genes: sta:STHERM_c19760 or rhr:CKA34_16450

6. 3-methyl-2-oxobutanoate dehydrogenase, 3-Methyl-2-oxopentanoate transforming, EC 1.2.4.4
   3MOP + TPP + H+ <=> 2-Methyl-1-hydroxybutyl-TPP + CO2  (cytosol)
   Genes: sta:STHERM_c19760 or rhr:CKA34_16450

7. 3-methyl-2-oxobutanoate dehydrogenase, EC 1.2.4.4
   TPP + H+ + 3-Methyl-2-oxobutanoate <=> CO2 + 2-Methyl-1-hydroxypropyl-TPP  (cytosol)
   Genes: sta:STHERM_c19760 or rhr:CKA34_16450

8. 3-methyl-2-oxobutanoate dehydrogenase, 2-Methyl-1-hydroxypropyl-ThPP transforming, EC 1.2.4.4
   2-Methyl-1-hydroxypropyl-TPP + Lipoamide <=> TPP + S-(2-Methylpropionyl)-dihydrolipoamide  (cytosol)
   Genes: sta:STHERM_c19760 or rhr:CKA34_16450

9. 3-Hydroxy-2-methylpropanoate:NAD+ oxidoreductase, EC 1.1.1.31, 1.1.1.35
   (2R)-3-hydroxy-2-methylpropanoate + NAD <=> (2S)-2-methyl-3-oxopropanoate + NADH + H+  (cytosol)
   Genes: lpt:zj316_2472

10. (R)-Methylmalonyl-Coa Coa-Carbonylmutase, EC 5.4.99.2
   L-methylmalonyl-CoA <=> Succinyl-CoA  (cytosol)
   Genes: lis:LIL_20263

11. (S)-3-Hydroxyisobutyryl-CoA hydro-lyase, EC 4.2.1.17
   Methacrylyl-CoA + H2O <=> (S)-3-Hydroxyisobutyryl-CoA  (cytosol)
   Genes: dex:HWD60_13890

12. Enoyl-Coa Hydratase, 3-Hydroxyisovaleryl-Coa Forming, EC 4.2.1.17
   Dimethylacryloyl-CoA + H2O <=> 3-Hydroxyisovaleryl-CoA  (cytosol)
   Genes: dex:HWD60_13890

13. Unsaturated Acyl-Coa Hydratase, EC 4.2.1.17
   2-methyl-3-hydroxy-butyryl-CoA <=> Tiglyl-CoA + H2O  (cytosol)
   Genes: dex:HWD60_13890

Genes: sta:STHERM_c19760, rhr:CKA34_16450, bxe:Bxe_A0172, lpj:JDM1_1995, lpt:zj316_2472, lis:LIL_20263, dex:HWD60_13890